One subsystem of Lactobacillus helveticus strain AJT (Tjmoutinho/Lactobacillus), a genome-scale metabolic model of Lactobacillus helveticus: 3 reactions and 2 genes.
The model file names no subsystems; reactions are grouped by the subsystem or pathway that their identifiers have in BiGG, VMH, KEGG or MetaCyc, so a group may be only a fragment of its pathway.

- NAD + trans-3-Chloro-2-propene-1-ol ⇌ NADH + H+ + 3-Chloroallyl aldehyde in the cytosol. trans-3-Chloro-2-propene-1-ol:NAD+ oxidoreductase (EC 1.1.1.1), encoded by 1587__SBML_DOT5SBML_DOT__peg_._1515.
- NAD + cis-3-Chloro-2-propene-1-ol ⇌ NADH + H+ + cis-3-Chloroallyl aldehyde in the cytosol. cis-3-Chloro-2-propene-1-ol:NAD+ oxidoreductase (EC 1.1.1.1), encoded by 1587__SBML_DOT5SBML_DOT__peg_._1515.
- H2O + Dichloromethane ⇌ Formaldehyde + 2 H+ + 2 Cl- in the cytosol. dichloromethane chloride-lyase (adding H2O; chloride-hydrolysing; formaldehyde-forming) (EC 4.5.1.3), encoded by 1587__SBML_DOT5SBML_DOT__peg_._1306.

Genes: 1587__SBML_DOT5SBML_DOT__peg_._1515, 1587__SBML_DOT5SBML_DOT__peg_._1306

Subsystem: Chloroalkane and chloroalkene degradation